# Nitrotoluene degradation - Geobacter sp. FeAm09
KEGG pathway gef00633
Organism: Geobacter sp. FeAm09 (Prokaryotes > Bacteria > Thermodesulfobacteriota > Geobacter)
Derived from the reference map by orthology, which does not show that the pathway is active here.
Class: Metabolism > Xenobiotics biodegradation and metabolism

[Reactions]
2,4-Diamino-6-nitrotoluene <=> 2,4-Diamino-6-hydroxylaminotoluene (R08034, EC 1.12.99.6). Catalysed by anaerobic carbon-monoxide dehydrogenase iron sulfur subunit: FO488_13205; hydrogenase large subunit: FO488_01265, FO488_09595; hydrogenase small subunit: FO488_01280, FO488_09600.
